Glycolysis/gluconeogenesis in Mycobacterium avium subsp paratuberculosis MAP4
Subsystem of AGORA2 Mycobacterium avium subsp paratuberculosis MAP4, a genome-scale metabolic model of Mycobacterium avium subsp paratuberculosis MAP4, version 2.01. It holds 34 reactions and 83 genes.
Reactions are grouped by the subsystem they have in other AGORA2 strains.

1. alpha-D-Hexose 1-phosphate 1,6-phosphomutase
   alpha-D-Hexose 1-phosphate ⇌ alpha-D-Hexose 6-phosphate  (cytoplasm)
   Genes: MAP4_RS01365

2. alcohol dehydrogenase (ethanol), EC 1.1.1.1, 1.1.1.71
   Ethanol + NAD+ ⇌ Acetaldehyde + H+ + NADH  (cytoplasm)
   Genes: WP_003874174.1 or MAP4_RS11100 or MAP4_RS11305 or WP_003875290.1 or MAP4_RS16290 or WP_003875756.1 or MAP4_RS00865 or MAP4_RS01310 or MAP4_RS03450 or WP_019305760.1 or WP_003873252.1 or WP_031351246.1 or MAP4_RS00840 or MAP4_RS03450 or WP_019305760.1 or WP_003873252.1 or WP_031351246.1 or MAP4_RS00840 or WP_003875756.1 or MAP4_RS00865 or MAP4_RS01310 or MAP4_RS16290 or MAP4_RS11100 or WP_003874174.1 or MAP4_RS11305 or WP_003875290.1
   Rhea 25293; KEGG R00754; MetaNetX MNXR95725

3. Aldehyde Dehydrogenase (Acetaldehyde, NAD), EC 1.2.1.3, 1.2.1.5
   Acetaldehyde + H2O + NAD+ → Acetate + 2 H+ + NADH  (cytoplasm)
   Genes: WP_015632651.1 or MAP4_RS08730 or MAP4_RS00530 or MAP4_RS08195 or WP_003875763.1 or WP_010948959.1 or WP_003875122.1 or MAP4_RS00990 or WP_003874259.1 or WP_016705823.1 or WP_040963275.1 or WP_015632559.1 or MAP4_RS10875 or WP_003875492.1 or MAP4_RS20280 or MAP4_RS16255 or WP_003875944.1 or MAP4_RS07400 or WP_003873756.1 or WP_015632618.1 or MAP4_RS15450 or MAP4_RS05090 or MAP4_RS01255 or WP_003874510.1 or MAP4_RS08190 or WP_003875945.1
   Rhea 25297; KEGG R00710; MetaNetX MNXR95749

4. Acetyl Coenzyme A Synthetase, EC 6.2.1.1
   Acetate + ATP + CoA → Acetyl-CoA + AMP + Diphosphate  (cytoplasm)
   Genes: WP_003877063.1 or MAP4_RS17245
   Rhea 23179; KEGG R00235; MetaNetX MNXR95413

5. Thiamin diphosphate carboxylase
   Acetaldehyde + Thiamine diphosphate ⇌ Hydroxy ethyl Thiamin diphosphate  (cytoplasm)
   Genes: WP_003877322.1 or MAP4_RS15310 or MAP4_RS15310 or WP_003877322.1
   MetaNetX MNXR73687

6. Enolase, EC 4.2.1.11
   D-Glycerate 2-phosphate ⇌ H2O + Phosphoenolpyruvate  (cytoplasm)
   Genes: 1199187.3.2961_3.peg or 1199187.3.684_3.peg
   Rhea 10167; KEGG R00658; MetaNetX MNXR97932

7. Pyruvate Kinase, EC 2.7.1.40
   ADP + H+ + Phosphoenolpyruvate → ATP + Pyruvate  (cytoplasm)
   Genes: 1199187.3.2625_36.peg
   Rhea 18160; KEGG R00200; MetaNetX MNXR103371

8. L-Lactate Dehydrogenase, EC 1.1.1.27
   L-lactate + NAD+ ⇌ H+ + NADH + Pyruvate  (cytoplasm)
   Genes: MAP4_RS11235 or MAP4_RS11235
   Rhea 23447; KEGG R00703; MetaNetX MNXR101040

9. Pyruvate,phosphate dikinase., EC 2.7.9.1
   ATP + phosphate + Pyruvate → AMP + H+ + Phosphoenolpyruvate + Diphosphate  (cytoplasm)
   Genes: MAP4_RS05750 or WP_003875409.1
   MetaNetX MNXR4389

10. phosphoenolpyruvate synthase, EC 2.7.9.2
   ATP + H2O + Pyruvate → AMP + 2 H+ + Phosphoenolpyruvate + phosphate  (cytoplasm)
   Genes: MAP4_RS11270 or MAP4_RS10165
   MetaNetX MNXR4414

11. fructose-1-phosphate kinase, EC 2.7.1.56
   ATP + D-Fructose 1-phosphate → ADP + D-Fructose 1,6-bisphosphate + H+  (cytoplasm)
   Genes: WP_003873610.1 or MAP4_RS20895
   MetaNetX MNXR2301

12. Fructose-Bisphosphate Aldolase, EC 4.1.2.13
   D-Fructose 1,6-bisphosphate ⇌ Dihydroxyacetone phosphate + Glyceraldehyde 3-phosphate  (cytoplasm)
   Genes: 1199187.3.4566_4.peg
   Rhea 14732; KEGG R01068; MetaNetX MNXR99459

13. Triose-Phosphate Isomerase, EC 5.3.1.1
   Dihydroxyacetone phosphate ⇌ Glyceraldehyde 3-phosphate  (cytoplasm)
   Genes: 1199187.3.2776_45.peg
   KEGG R01015; MetaNetX MNXR104918

14. Glyceraldehyde-3-Phosphate Dehydrogenase, EC 1.2.1.12, 1.2.1.59
   Glyceraldehyde 3-phosphate + NAD+ + phosphate ⇌ 3-Phospho-D-glyceroyl phosphate + H+ + NADH  (cytoplasm)
   Genes: 1199187.3.2778_11.peg
   Rhea 10303; KEGG R01061; MetaNetX MNXR100040

15. Acylphosphatase, EC 3.6.1.7
   3-Phospho-D-glyceroyl phosphate + H2O → 3-Phospho-D-glycerate + H+ + phosphate  (cytoplasm)
   Genes: MAP4_RS04000
   KEGG R01515; MetaNetX MNXR95410

16. D-Glycerate-3-phosphate phosphohydrolase
   3-Phospho-D-glycerate + H2O → D-glycerate + phosphate  (cytoplasm)
   Genes: MAP4_RS12195

17. D-Glyceraldehyde:NAD+ Oxidoreductase Ec:1.2.1.3
   D-Glyceraldehyde + H2O + NAD+ ⇌ D-glycerate + 2 H+ + NADH  (cytoplasm)
   Genes: MAP4_RS01255 or WP_003874510.1 or MAP4_RS08190 or WP_003875945.1 or MAP4_RS16255 or MAP4_RS20280 or WP_003875944.1 or MAP4_RS07400 or WP_003873756.1 or MAP4_RS05090 or MAP4_RS15450 or WP_015632618.1 or WP_016705823.1 or WP_003875122.1 or WP_003874259.1 or MAP4_RS00990 or WP_015632559.1 or WP_040963275.1 or MAP4_RS10875 or WP_003875492.1 or WP_015632651.1 or MAP4_RS08195 or MAP4_RS08730 or MAP4_RS00530 or WP_010948959.1 or WP_003875763.1
   MetaNetX MNXR2740

18. Phosphoglycerate Kinase, EC 2.7.2.3
   3-Phospho-D-glycerate + ATP ⇌ 3-Phospho-D-glyceroyl phosphate + ADP  (cytoplasm)
   Genes: 1199187.3.2777_30.peg
   Rhea 14804; KEGG R01512; MetaNetX MNXR102538

19. Diphosphoglyceromutase, EC 5.4.2.4
   3-Phospho-D-glyceroyl phosphate ⇌ 2,3-bisphosphonato-D-glycerate(5-) + H+  (cytoplasm)
   Genes: MAP4_RS01675 or WP_003878987.1 or MAP4_RS01980
   MetaNetX MNXR97765

20. Phosphoglycerate Mutase, EC 5.4.2.1, 5.4.2.11, 5.4.2.12
   D-Glycerate 2-phosphate ⇌ 3-Phospho-D-glycerate  (cytoplasm)
   Genes: 1199187.3.1626_33.peg or 1199187.3.2012_33.peg or 1199187.3.4225_33.peg
   Rhea 15904; KEGG R01518; MetaNetX MNXR102547

21. Fructose-Bisphosphatase, EC 3.1.3.11
   D-Fructose 1,6-bisphosphate + H2O → D-Fructose 6-phosphate + phosphate  (cytoplasm)
   Genes: 1199187.3.1161_10.peg
   MetaNetX MNXR99465

22. beta-D-Glucose 6-phosphate ketol-isomerase, EC 5.3.1.9
   beta-D-glucose 6-phosphate ⇌ D-Fructose 6-phosphate  (cytoplasm)
   Genes: MAP4_RS14790 or WP_003872837.1
   MetaNetX MNXR82946

23. Phosphofructokinase, EC 2.7.1.11
   ATP + D-Fructose 6-phosphate → ADP + D-Fructose 1,6-bisphosphate + H+  (cytoplasm)
   Genes: 1199187.3.782_22.peg
   MetaNetX MNXR102507

24. Glucose-6-Phosphate Isomerase, EC 5.3.1.9
   D-Glucose 6-phosphate ⇌ D-Fructose 6-phosphate  (cytoplasm)
   Genes: 1199187.3.3062_27.peg
   MetaNetX MNXR102535

25. aldose 1-epimerase (glucose), reversible, EC 5.1.3.3
   beta D-glucose ⇌ D-glucose  (cytoplasm)
   Genes: WP_003879239.1 or MAP4_RS19765
   MetaNetX MNXR93728

26. Hexokinase (D-Glucose:ATP), EC 2.7.1.1, 2.7.1.2
   ATP + D-glucose → ADP + D-Glucose 6-phosphate + H+  (cytoplasm)
   Rhea 17828; KEGG R00299; MetaNetX MNXR100612

27. alpha-D-Glucose 6-phosphate ketol-isomerase, EC 5.3.1.9
   D-Glucose 6-phosphate ⇌ beta-D-glucose 6-phosphate  (cytoplasm)
   Genes: WP_003872837.1 or MAP4_RS14790
   MetaNetX MNXR69084

28. phosphoglucomutase, EC 5.4.2.2
   beta D-Glucose 1-phosphate ⇌ beta-D-glucose 6-phosphate  (cytoplasm)
   Genes: MAP4_RS01365 or MAP4_RS01365
   MetaNetX MNXR6562

29. Phosphoglucomutase, EC 5.4.2.2, 5.4.2.5, 5.4.2.8
   D-Glucose 1-phosphate ⇌ D-Glucose 6-phosphate  (cytoplasm)
   Genes: MAP4_RS03155 or MAP4_RS01365
   KEGG R08639; MetaNetX MNXR102548

30. glucose-1-phosphate adenylyltransferase, EC 2.7.7.27
   ATP + D-Glucose 1-phosphate + H+ → ADP alpha-D-glucoside(2-) + Diphosphate  (cytoplasm)
   Genes: unknown gene and (WP_003878468.1 or MAP4_RS06240)
   MetaNetX MNXR33815

31. pyruvate dehydrogenase (dihydrolipoamide dehydrogenase), EC 1.8.1.4
   dihydrolipoamide + NAD+ → H+ + lipoamide + NADH  (cytoplasm)
   Genes: MAP4_RS20300 or MAP4_RS01705
   MetaNetX MNXR55548

32. 3-Phospho-D-erythronate hydro-lyase
   3-Phospho-D-erythronate ⇌ H2O + Phosphoenol-4-deoxy-3-tetrulosonate  (cytoplasm)
   Genes: WP_003873634.1 or MAP4_RS20770

33. Phosphoenolpyruvate Carboxykinase (GTP), EC 4.1.1.32
   GTP + Oxaloacetate → CO2 + GDP + Phosphoenolpyruvate  (cytoplasm)
   Genes: 1199187.3.133_21.peg
   MetaNetX MNXR69652

34. Phosphofructokinase, EC 2.7.1.11
   ATP + D-Tagatose 6-phosphate → ADP + H+ + D-Tagatose 1,6-biphosphate  (cytoplasm)
   Genes: MAP4_RS03715 or WP_003874997.1 or WP_003873610.1 or MAP4_RS20895
   MetaNetX MNXR4173

Genes: WP_003877063.1, MAP4_RS17245, MAP4_RS04000, MAP4_RS01365, WP_003874174.1, MAP4_RS11100, MAP4_RS11305, WP_003875290.1, MAP4_RS16290, WP_003875756.1, MAP4_RS00865, MAP4_RS01310, MAP4_RS03450, WP_019305760.1, WP_003873252.1, WP_031351246.1, MAP4_RS00840, WP_015632651.1, MAP4_RS08730, MAP4_RS00530, MAP4_RS08195, WP_003875763.1, WP_010948959.1, WP_003875122.1, MAP4_RS00990, WP_003874259.1, WP_016705823.1, WP_040963275.1, WP_015632559.1, MAP4_RS10875, WP_003875492.1, MAP4_RS20280, MAP4_RS16255, WP_003875944.1, MAP4_RS07400, WP_003873756.1, WP_015632618.1, MAP4_RS15450, MAP4_RS05090, MAP4_RS01255, WP_003874510.1, MAP4_RS08190, WP_003875945.1, MAP4_RS01675, WP_003878987.1, MAP4_RS01980, 1199187.3.2961_3.peg, 1199187.3.684_3.peg, 1199187.3.4566_4.peg, 1199187.3.1161_10.peg, WP_003873610.1, MAP4_RS20895, WP_003872837.1, MAP4_RS14790, WP_003879239.1, MAP4_RS19765, 1199187.3.2778_11.peg, WP_003878468.1, MAP4_RS06240, MAP4_RS12195, MAP4_RS11235, MAP4_RS20300, MAP4_RS01705, WP_003873634.1, MAP4_RS20770, 1199187.3.133_21.peg, 1199187.3.782_22.peg, MAP4_RS03715, WP_003874997.1, 1199187.3.3062_27.peg, 1199187.3.2777_30.peg, 1199187.3.1626_33.peg, 1199187.3.2012_33.peg, 1199187.3.4225_33.peg, MAP4_RS03155, MAP4_RS05750, WP_003875409.1, MAP4_RS11270, MAP4_RS10165, 1199187.3.2625_36.peg, WP_003877322.1, MAP4_RS15310, 1199187.3.2776_45.peg